De Novo Triacylglycerol Biosynthesis TG(14:0/22:5(4Z,7Z,10Z,13Z,16Z)/18:4(6Z,9Z,12Z,15Z)) (SMP0132145, PW133813)

Organism: Mus musculus
Category: Metabolite Pathway / Metabolic
Propagated by homology from PW017631

Summary
A triglyceride (TG, triacylglycerol, TAG, or triacylglyceride) is an ester derived from glycerol and three fatty acids. Triglycerides are the main constituents of body fat in humans and other animals, as well as vegetable fat. They are also present in the blood to enable the bidirectional transference of adipose fat and blood glucose from the liver, and are a major component of human skin oils. (Wikipedia) De novo biosynthesis of triglycerides is also known as the phosphatidic acid pathway, and it is mainly associated with the liver and adipose tissue. All membrane-localized enzymes are coloured dark green in the image. First, dihydroxyacetone phosphate (or glycerone phosphate) from glycolysis is used by the cytosolic enzyme glycerol-3-phosphate dehydrogenase [NAD(+)] to synthesize sn-glycerol 3-phosphate. Second, the mitochondrial outer membrane enzyme glycerol-3-phosphate acyltransferase esterifies an acyl-group to the sn-1 position of sn-glycerol 3-phosphate to form 1-acyl-sn-glycerol 3-phosphate (lysophosphatidic acid or LPA). The next three steps are localized to the endoplasmic reticulum membrane. The enzyme 1-acyl-sn-glycerol-3-phosphate acyltransferase converts LPA into phosphatidic acid (1,2-diacyl-sn-glycerol 3-phosphate) by esterifying an acyl-group to the sn-2 position of the glycerol backbone. Next, magnesium-dependent phosphatidate phosphatase catalyzes the conversion of phosphatidic acid into diacylglycerol. Last, the enzyme diacylglycerol O-acyltransferase synthesizes triacylglycerol from diacylglycerol and a fatty acyl-CoA.

Reactions among these elements
1. Dihydroxyacetone phosphate + NADH => Glycerol 3-phosphate + NAD; catalyst: Glycerol-3-phosphate dehydrogenase [NAD(+)], cytoplasmic (Gpd1)
2. Tetradecanoyl-CoA  + Glycerol 3-phosphate => Coenzyme A + LysoPA(14:0/0:0); catalyst: Glycerol-3-phosphate acyltransferase (Gpam), glycerol-3-phosphate acyltransferase
3. LysoPA(14:0/0:0) + Osbondoyl-CoA => Coenzyme A + PA(14:0/22:5(4Z,7Z,10Z,13Z,16Z)); catalyst: 1-Acyl-sn-glycerol-3-phosphate acyltransferase (Agpat2)
4. PA(14:0/22:5(4Z,7Z,10Z,13Z,16Z)) + Water => DG(14:0/22:5(4Z,7Z,10Z,13Z,16Z)/0:0) + Phosphate; catalyst: Phosphatidate phosphatase (Lpin1)
5. DG(14:0/22:5(4Z,7Z,10Z,13Z,16Z)/0:0) + Stearidonoyl-CoA => TG(14:0/22:5(4Z,7Z,10Z,13Z,16Z)/18:4(6Z,9Z,12Z,15Z)) + Coenzyme A; catalyst: Diacylglycerol O-acyltransferase

Proteins
Glycerol-3-phosphate dehydrogenase [NAD(+)], cytoplasmic (Gpd1, P13707)

Metabolites
Coenzyme A; DG(14:0/22:5(4Z,7Z,10Z,13Z,16Z)/0:0); Dihydroxyacetone phosphate; Glycerol 3-phosphate; Hydrogen Ion; LysoPA(14:0/0:0); NAD; NADH; Osbondoyl-CoA; PA(14:0/22:5(4Z,7Z,10Z,13Z,16Z)); Phosphate; Stearidonoyl-CoA; Tetradecanoyl-CoA ; TG(14:0/22:5(4Z,7Z,10Z,13Z,16Z)/18:4(6Z,9Z,12Z,15Z)); Water

References
PMID 3027100, PMID 3755721, PMID 3015943, PMID 1721057, PMID 16682971, PMID 16141072, PMID 9299423, PMID 14656967, PMID 15367102, PMID 11792863, PMID 11138012, PMID 9789033